One subsystem of 1006543.3 (emmamglass/PATHGENN), a genome-scale metabolic model of Staphylococcus aureus subsp. aureus T0131: 12 reactions and 15 genes.
The model file names no subsystems; reactions are grouped by the subsystem or pathway that their identifiers have in BiGG, VMH, KEGG or MetaCyc, so a group may be only a fragment of its pathway.
Gene identifiers with a prefix, such as schr:DWB92_02035, appear to be sequence matches in KEGG and can belong to other species.

- Indolepyruvate + H+ <-> Indoleacetaldehyde + CO2 in the cytosol. Indolepyruvate Decarboxylase (EC 4.1.1.43, 4.1.1.74), encoded by schr:DWB92_02035.
- H2O + NAD + Indoleacetaldehyde <-> Indoleacetate + NADH + 2 H+ in the cytosol. Indole-3-acetaldehyde:NAD+ oxidoreductase (EC 1.2.1.3), encoded by sau:SA1924 or sut:SAT0131_02050 or sar:SAR0169.
- 5-Hydroxyindoleacetaldehyde + H2O + NAD <-> 5-Hydroxyindoleacetate + NADH + 2 H+ in the cytosol. 5-Hydroxyindoleacetaldehyde:NAD+ oxidoreductase (EC 1.2.1.3), encoded by sau:SA1924 or sut:SAT0131_02050 or sar:SAR0169.
- 2-Amino-3-carboxymuconate semialdehyde + H+ -> 2-Aminomuconate semialdehyde + CO2 in the cytosol. 2-Amino-3-carboxymuconate semialdehyde carboxy-lyase (EC 4.1.1.45), encoded by stb:SGPB_0737.
- Indole-3-acetamide + H2O -> NH3 + Indoleacetate in the cytosol. Indole Acetamide Hydrolase (EC 3.5.1.4), encoded by lagg:B0E33_10030 or suk:SAA6008_02727 or vei:Veis_0353.
- N-Formylkynurenine + H2O <-> L-Kynurenine + Formate + H+ in the cytosol. Arylformamidase (EC 3.5.1.9), encoded by smu:SMU_1172c or srl:SOD_c28920.
- 5-Hydroxy-N-formylkynurenine + H2O <-> 5-Hydroxykynurenine + Formate + H+ in the cytosol. Aryl-formylamine amidohydrolase (EC 3.5.1.9), encoded by smu:SMU_1172c or srl:SOD_c28920.
- Formylanthranilate + H2O <-> Formate + H+ + Anthranilate in the cytosol. N-Formylanthranilate amidohydrolase (EC 3.5.1.9), encoded by smu:SMU_1172c or srl:SOD_c28920.
- 2 3-Hydroxyanthranilate + 4 O2 -> 2 O2- + Cinnavalininate + 2 H2O2 + 2 H+ in the cytosol. Hydorogen-peroxide:hydrogen-peroxide oxidoreductase (EC 1.11.1.21, 1.11.1.6), encoded by sau:SA1170 or rsa:RSal33209_0845.
- NAD + CoA + 2-Oxoadipate <-> NADH + CO2 + Glutaryl-CoA in the cytosol. 2-Oxoadipate Dehydrogenase Complex (EC 1.2.4.2, 1.8.1.4, 2.3.1.61), encoded by sut:SAT0131_01491.
- o-Aminomuconate + H2O -> NH3 + 4-Oxalocrotonate in the cytosol. 2-Aminomuconate Aminohydrolase (EC 3.5.99.5), encoded by mmai:sS8_3505.
- Serotonin + Acetyl-CoA -> N-Acetylserotonin + CoA + H+ in the cytosol. Acetyl-CoA:aralkylamine N-acetyltransferase (EC 2.3.1.87), encoded by dto:TOL2_C19160.

Genes: schr:DWB92_02035, sau:SA1924, sut:SAT0131_02050, sar:SAR0169, stb:SGPB_0737, lagg:B0E33_10030, suk:SAA6008_02727, vei:Veis_0353, smu:SMU_1172c, srl:SOD_c28920, sau:SA1170, rsa:RSal33209_0845, sut:SAT0131_01491, mmai:sS8_3505, dto:TOL2_C19160

Subsystem: Tryptophan metabolism